A KEGG organism pathway
Organism: Pseudoduganella chitinolytica (Prokaryotes > Bacteria > Betaproteobacteria > Pseudoduganella) (part 4 of 8)
Projected from a reference pathway through KEGG orthologs, so not all of it need apply to this organism.

Reaction sequence 62 (genes listed for only part of it)
9. Lauroyl-CoA <=> 2-trans-Dodecenoyl-CoA. Lauroyl-CoA + FAD <=> 2-trans-Dodecenoyl-CoA + FADH2 (R03857, EC 1.3.8.7). Catalysed by acyl-CoA dehydrogenase: PX653_08605, PX653_20100, PX653_26460.
10. 2-trans-Dodecenoyl-CoA <=> (S)-3-Hydroxydodecanoyl-CoA. Reaction R04170. No gene is listed for this step.
11. (S)-3-Hydroxydodecanoyl-CoA <=> 3-Oxododecanoyl-CoA. (S)-3-Hydroxydodecanoyl-CoA + NAD+ <=> 3-Oxododecanoyl-CoA + NADH + H+ (R04741, EC 1.1.1.35). Catalysed by 3-hydroxyacyl-CoA dehydrogenase: PX653_07000, PX653_24910, PX653_26385.
12. 3-Oxododecanoyl-CoA <=> Decanoyl-CoA + Acetyl-CoA. Decanoyl-CoA + Acetyl-CoA <=> CoA + 3-Oxododecanoyl-CoA (R04742, EC 2.3.1.16). Catalysed by acetyl-CoA acyltransferase: PX653_07445, PX653_26390, PX653_24915.
13. Decanoyl-CoA <=> trans-Dec-2-enoyl-CoA. Decanoyl-CoA + FAD <=> trans-Dec-2-enoyl-CoA + FADH2 (R04754, EC 1.3.8.7). Catalysed by acyl-CoA dehydrogenase: PX653_08605, PX653_20100, PX653_26460.
14. trans-Dec-2-enoyl-CoA <=> (S)-Hydroxydecanoyl-CoA. Reaction R04744. No gene is listed for this step.
15. (S)-Hydroxydecanoyl-CoA <=> 3-Oxodecanoyl-CoA. (S)-Hydroxydecanoyl-CoA + NAD+ <=> 3-Oxodecanoyl-CoA + NADH + H+ (R04743, EC 1.1.1.35). Catalysed by 3-hydroxyacyl-CoA dehydrogenase: PX653_07000, PX653_24910, PX653_26385.
16. 3-Oxodecanoyl-CoA <=> Octanoyl-CoA + Acetyl-CoA. Octanoyl-CoA + Acetyl-CoA <=> CoA + 3-Oxodecanoyl-CoA (R03778, EC 2.3.1.16). Catalysed by acetyl-CoA acyltransferase: PX653_07445, PX653_26390, PX653_24915.
17. Octanoyl-CoA <=> trans-Oct-2-enoyl-CoA. Octanoyl-CoA + FAD <=> trans-Oct-2-enoyl-CoA + FADH2 (R03777, EC 1.3.8.7). Catalysed by acyl-CoA dehydrogenase: PX653_08605, PX653_20100, PX653_26460.
18. trans-Oct-2-enoyl-CoA <=> (S)-3-Hydroxyoctanoyl-CoA. Reaction R04746. No gene is listed for this step.
19. (S)-3-Hydroxyoctanoyl-CoA <=> 3-Oxooctanoyl-CoA. (S)-3-Hydroxyoctanoyl-CoA + NAD+ <=> 3-Oxooctanoyl-CoA + NADH + H+ (R04745, EC 1.1.1.35). Catalysed by 3-hydroxyacyl-CoA dehydrogenase: PX653_07000, PX653_24910, PX653_26385.
20. 3-Oxooctanoyl-CoA <=> Hexanoyl-CoA + Acetyl-CoA. Hexanoyl-CoA + Acetyl-CoA <=> CoA + 3-Oxooctanoyl-CoA (R04747, EC 2.3.1.16). Catalysed by acetyl-CoA acyltransferase: PX653_07445, PX653_26390, PX653_24915.
21. Hexanoyl-CoA <=> trans-Hex-2-enoyl-CoA. Hexanoyl-CoA + FAD <=> trans-Hex-2-enoyl-CoA + FADH2 (R04751, EC 1.3.8.1, 1.3.8.7). Catalysed by butyryl-CoA dehydrogenase: PX653_22190; acyl-CoA dehydrogenase: PX653_08605, PX653_20100, PX653_26460.
22. trans-Hex-2-enoyl-CoA <=> (S)-Hydroxyhexanoyl-CoA. Reaction R04749. No gene is listed for this step.
23. (S)-Hydroxyhexanoyl-CoA <=> 3-Oxohexanoyl-CoA. (S)-Hydroxyhexanoyl-CoA + NAD+ <=> 3-Oxohexanoyl-CoA + NADH + H+ (R04748, EC 1.1.1.35). Catalysed by 3-hydroxyacyl-CoA dehydrogenase: PX653_07000, PX653_24910, PX653_26385.
24. 3-Oxohexanoyl-CoA <=> Butanoyl-CoA + Acetyl-CoA. Acetyl-CoA + Butanoyl-CoA <=> CoA + 3-Oxohexanoyl-CoA (R01177, EC 2.3.1.16, 2.3.1.9). Catalysed by acetyl-CoA C-acetyltransferase: PX653_07445, PX653_20760, PX653_22200, PX653_24760, PX653_26390; acetyl-CoA acyltransferase: PX653_07445, PX653_26390, PX653_24915.
25. Butanoyl-CoA <=> Crotonoyl-CoA. Butanoyl-CoA + FAD <=> FADH2 + Crotonoyl-CoA (R01175, EC 1.3.8.1, 1.3.8.7). Catalysed by butyryl-CoA dehydrogenase: PX653_22190; acyl-CoA dehydrogenase: PX653_08605, PX653_20100, PX653_26460.
26. Crotonoyl-CoA <=> (S)-3-Hydroxybutanoyl-CoA. Reaction R03026. No gene is listed for this step.
27. (S)-3-Hydroxybutanoyl-CoA <=> Acetoacetyl-CoA. (S)-3-Hydroxybutanoyl-CoA + NAD+ <=> Acetoacetyl-CoA + NADH + H+ (R01975, EC 1.1.1.35). Catalysed by 3-hydroxyacyl-CoA dehydrogenase: PX653_07000, PX653_24910, PX653_26385.
28. Acetoacetyl-CoA <=> Acetyl-CoA. 2 Acetyl-CoA <=> CoA + Acetoacetyl-CoA (R00238, EC 2.3.1.16, 2.3.1.9). Catalysed by acetyl-CoA C-acetyltransferase: PX653_07445, PX653_20760, PX653_22200, PX653_24760, PX653_26390; acetyl-CoA acyltransferase: PX653_07445, PX653_26390, PX653_24915.

Reaction sequence 63 (genes listed for only part of it)
1. UDP-N-acetyl-alpha-D-glucosamine <=> UDP-3-O-(3-hydroxytetradecanoyl)-N-acetylglucosamine. (3R)-3-Hydroxytetradecanoyl-[acyl-carrier protein] + UDP-N-acetyl-alpha-D-glucosamine <=> Acyl-carrier protein + UDP-3-O-(3-hydroxytetradecanoyl)-N-acetylglucosamine (R04567, EC 2.3.1.129). Catalysed by UDP-N-acetylglucosamine acyltransferase: lpxA (PX653_05265).
2. UDP-3-O-(3-hydroxytetradecanoyl)-N-acetylglucosamine <=> UDP-3-O-(3-hydroxytetradecanoyl)-D-glucosamine. UDP-3-O-(3-hydroxytetradecanoyl)-N-acetylglucosamine + H2O <=> UDP-3-O-(3-hydroxytetradecanoyl)-D-glucosamine + Acetate (R04587, EC 3.5.1.108). Catalysed by UDP-3-O-[3-hydroxymyristoyl] N-acetylglucosamine deacetylase: lpxC (PX653_15710).
3. UDP-3-O-(3-hydroxytetradecanoyl)-D-glucosamine <=> UDP-2,3-bis(3-hydroxytetradecanoyl)glucosamine. UDP-3-O-(3-hydroxytetradecanoyl)-D-glucosamine + (3R)-3-Hydroxytetradecanoyl-[acyl-carrier protein] <=> UDP-2,3-bis(3-hydroxytetradecanoyl)glucosamine + Acyl-carrier protein (R04550, EC 2.3.1.191). Catalysed by UDP-3-O-[3-hydroxymyristoyl] glucosamine N-acyltransferase: lpxD (PX653_05255).
4. UDP-2,3-bis(3-hydroxytetradecanoyl)glucosamine <=> Lipid X. UDP-2,3-bis(3-hydroxytetradecanoyl)glucosamine + H2O <=> UMP + Lipid X (R04549, EC 3.6.1.54). Catalysed by UDP-2,3-diacylglucosamine hydrolase: PX653_10460.
5. UDP-2,3-bis(3-hydroxytetradecanoyl)glucosamine + Lipid X <=> Lipid A disaccharide. UDP-2,3-bis(3-hydroxytetradecanoyl)glucosamine + Lipid X <=> UDP + Lipid A disaccharide (R04606, EC 2.4.1.182). Catalysed by lipid-A-disaccharide synthase: lpxB (PX653_05270).
6. Lipid A disaccharide <=> 2,3,2'3'-Tetrakis(3-hydroxytetradecanoyl)-D-glucosaminyl-1,6-beta-D-glucosamine 1,4'-bisphosphate. ATP + Lipid A disaccharide <=> ADP + 2,3,2'3'-Tetrakis(3-hydroxytetradecanoyl)-D-glucosaminyl-1,6-beta-D-glucosamine 1,4'-bisphosphate (R04657, EC 2.7.1.130). Catalysed by tetraacyldisaccharide 4'-kinase: lpxK (PX653_13455).
7. 2,3,2'3'-Tetrakis(3-hydroxytetradecanoyl)-D-glucosaminyl-1,6-beta-D-glucosamine 1,4'-bisphosphate <=> 3-Deoxy-D-manno-octulosonyl-lipid IV(A). 2,3,2'3'-Tetrakis(3-hydroxytetradecanoyl)-D-glucosaminyl-1,6-beta-D-glucosamine 1,4'-bisphosphate + CMP-3-deoxy-D-manno-octulosonate <=> 3-Deoxy-D-manno-octulosonyl-lipid IV(A) + CMP (R04658, EC 2.4.99.12). Catalysed by 3-deoxy-D-manno-octulosonic-acid transferase: waaA (PX653_17085).
8. 3-Deoxy-D-manno-octulosonyl-lipid IV(A) <=> KDO2-lipid IVA. 3-Deoxy-D-manno-octulosonyl-lipid IV(A) + CMP-3-deoxy-D-manno-octulosonate <=> KDO2-lipid IVA + CMP (R05074, EC 2.4.99.13). Catalysed by 3-deoxy-D-manno-octulosonic-acid transferase: waaA.
9. KDO2-lipid IVA <=> Lauroyl-KDO2-lipid IV(A). Dodecanoyl-[acyl-carrier protein] + KDO2-lipid IVA <=> Lauroyl-KDO2-lipid IV(A) + Acyl-carrier protein (R05146, EC 2.3.1.241). Catalysed by Kdo2-lipid IVA lauroyltransferase/acyltransferase: PX653_23700, PX653_23705.
10. Lauroyl-KDO2-lipid IV(A) <=> KDO2-lipid A. Reaction R05075. No gene is listed for this step.

Reaction sequence 64 (genes listed for only part of it)
1. beta-D-Glucose 6-phosphate <=> D-Glucono-1,5-lactone 6-phosphate. beta-D-Glucose 6-phosphate + NADP+ <=> D-Glucono-1,5-lactone 6-phosphate + NADPH + H+ (R02736, EC 1.1.1.363, 1.1.1.49). Catalysed by glucose-6-phosphate 1-dehydrogenase: zwf (PX653_00280), zwf (PX653_10340). Alternatively: beta-D-Glucose 6-phosphate + NAD+ <=> D-Glucono-1,5-lactone 6-phosphate + NADH + H+ (R10907, EC 1.1.1.363). Catalysed by glucose-6-phosphate 1-dehydrogenase: zwf.
2. D-Glucono-1,5-lactone 6-phosphate <=> 6-Phospho-D-gluconate. Reaction R02035. No gene is listed for this step.
3. 6-Phospho-D-gluconate <=> D-Ribulose 5-phosphate. Reaction R01528 or R10221. No gene is listed for this step.
4. D-Ribulose 5-phosphate <=> D-Xylulose 5-phosphate. Reaction R01529 (rpe), as in step 4 of reaction sequence 31.
5. From the product of step 3: D-Ribulose 5-phosphate <=> D-Ribose 5-phosphate. Reaction R01056 (rpiA), as in step 5 of reaction sequence 31.
6. D-Ribose 5-phosphate + D-Xylulose 5-phosphate <=> Sedoheptulose 7-phosphate + D-Glyceraldehyde 3-phosphate. Reaction R01641 (tkt), as in step 3 of reaction sequence 31.
7. Sedoheptulose 7-phosphate + D-Glyceraldehyde 3-phosphate <=> D-Erythrose 4-phosphate + D-Fructose 6-phosphate. Reaction R08575 (tal), as in step 2 of reaction sequence 31.
8. D-Erythrose 4-phosphate + D-Xylulose 5-phosphate <=> D-Fructose 6-phosphate + D-Glyceraldehyde 3-phosphate. Reaction R01067 (tkt), as in step 1 of reaction sequence 31.
9. D-Fructose 6-phosphate <=> alpha-D-Glucose 6-phosphate. Reaction R13199 (pgi), as in step 2 of reaction sequence 8.
10. alpha-D-Glucose 6-phosphate <=> beta-D-Glucose 6-phosphate (R02739, EC 5.1.3.15, 5.3.1.9). Catalysed by glucose-6-phosphate 1-epimerase: PX653_25855; glucose-6-phosphate isomerase: pgi.

Reaction sequence 65 (genes listed for only part of it)
1. Acetyl-CoA <=> Pyruvate. Reaction R01196 or R10866. No gene is listed for this step.
2. Pyruvate <=> Phosphoenolpyruvate. ATP + Pyruvate + H2O <=> AMP + Phosphoenolpyruvate + Orthophosphate (R00199, EC 2.7.9.2). Catalysed by pyruvate, water dikinase: ppsA (PX653_05320).
3. Phosphoenolpyruvate <=> Oxaloacetate. Orthophosphate + Oxaloacetate <=> H2O + Phosphoenolpyruvate + CO2 (R00345, EC 4.1.1.31). Catalysed by phosphoenolpyruvate carboxylase: ppc (PX653_11620).
4. Oxaloacetate <=> (S)-Malate. Reaction R00342 (PX653_01380), as in step 10 of reaction sequence 3.
5. (S)-Malate <=> Fumarate. Reaction R01082 (PX653_14595, fumC), as in step 9 of reaction sequence 3.
6. Fumarate <=> Succinate. Reaction R02164 (sdhA, PX653_01405, sdhC, sdhD), as in step 8 of reaction sequence 3.
7. Succinate <=> Succinyl-CoA. Reaction R00405 (sucD, sucC), as in step 7 of reaction sequence 3.
8. Succinyl-CoA <=> 2-Oxoglutarate. Reaction R01197. No gene is listed for this step.
9. 2-Oxoglutarate <=> Isocitrate. Reaction R00267 (icd, PX653_13105), as in step 3 of reaction sequence 3.
10. Isocitrate <=> cis-Aconitate. Reaction R01900 (acnA), as in step 2 of reaction sequence 3.
11. cis-Aconitate <=> Citrate. Reaction R01325 (acnA), as in step 2 of reaction sequence 3.
12. Citrate <=> (3S)-Citryl-CoA. Reaction R01322. No gene is listed for this step.
13. (3S)-Citryl-CoA <=> Oxaloacetate + Acetyl-CoA. Reaction R00354. No gene is listed for this step.

Reaction sequence 66 (genes listed for only part of it)
1. Malonyl-[acyl-carrier protein] <=> Malonyl-[acp] methyl ester. S-Adenosyl-L-methionine + Malonyl-[acyl-carrier protein] <=> S-Adenosyl-L-homocysteine + Malonyl-[acp] methyl ester (R09543, EC 2.1.1.197). Catalysed by malonyl-CoA O-methyltransferase: PX653_16120.
2. Malonyl-[acp] methyl ester <=> 3-Ketoglutaryl-[acp] methyl ester. Malonyl-[acp] methyl ester + Malonyl-[acyl-carrier protein] <=> 3-Ketoglutaryl-[acp] methyl ester + CO2 + Acyl-carrier protein (R10115, EC 2.3.1.179). Catalysed by 3-oxoacyl-[acyl-carrier-protein] synthase II: fabF.
3. 3-Ketoglutaryl-[acp] methyl ester <=> 3-Hydroxyglutaryl-[acp] methyl ester. 3-Ketoglutaryl-[acp] methyl ester + NADPH + H+ <=> 3-Hydroxyglutaryl-[acp] methyl ester + NADP+ (R10116, EC 1.1.1.100). Catalysed by 3-oxoacyl-[acyl-carrier protein] reductase: fabG, PX653_14545.
4. 3-Hydroxyglutaryl-[acp] methyl ester <=> Enoylglutaryl-[acp] methyl ester. 3-Hydroxyglutaryl-[acp] methyl ester <=> Enoylglutaryl-[acp] methyl ester + H2O (R10117, EC 4.2.1.59). Catalysed by 3-hydroxyacyl-[acyl-carrier-protein] dehydratase: fabZ.
5. Enoylglutaryl-[acp] methyl ester <=> Glutaryl-[acp] methyl ester. Enoylglutaryl-[acp] methyl ester + NADPH + H+ <=> Glutaryl-[acp] methyl ester + NADP+ (R10118, EC 1.3.1.10). Catalysed by enoyl-[acyl-carrier protein] reductase I: fabI.
6. Glutaryl-[acp] methyl ester <=> 3-Ketopimeloyl-[acp] methyl ester. Glutaryl-[acp] methyl ester + Malonyl-[acyl-carrier protein] <=> 3-Ketopimeloyl-[acp] methyl ester + CO2 + Acyl-carrier protein (R10119, EC 2.3.1.179). Catalysed by 3-oxoacyl-[acyl-carrier-protein] synthase II: fabF.
7. 3-Ketopimeloyl-[acp] methyl ester <=> 3-Hydroxypimeloyl-[acp] methyl ester. 3-Ketopimeloyl-[acp] methyl ester + NADPH + H+ <=> 3-Hydroxypimeloyl-[acp] methyl ester + NADP+ (R10120, EC 1.1.1.100). Catalysed by 3-oxoacyl-[acyl-carrier protein] reductase: fabG, PX653_14545.
8. 3-Hydroxypimeloyl-[acp] methyl ester <=> Enoylpimeloyl-[acp] methyl ester. 3-Hydroxypimeloyl-[acp] methyl ester <=> Enoylpimeloyl-[acp] methyl ester + H2O (R10121, EC 4.2.1.59). Catalysed by 3-hydroxyacyl-[acyl-carrier-protein] dehydratase: fabZ.
9. Enoylpimeloyl-[acp] methyl ester <=> Pimeloyl-[acyl-carrier protein] methyl ester. Enoylpimeloyl-[acp] methyl ester + NADPH + H+ <=> Pimeloyl-[acyl-carrier protein] methyl ester + NADP+ (R10122, EC 1.3.1.10). Catalysed by enoyl-[acyl-carrier protein] reductase I: fabI.
10. Pimeloyl-[acyl-carrier protein] methyl ester <=> Pimeloyl-[acyl-carrier protein]. Reaction R09725. No gene is listed for this step.

Reaction sequence 67 (genes listed for only part of it)
1. Uroporphyrinogen III <=> Precorrin 2. 2 S-Adenosyl-L-methionine + Uroporphyrinogen III <=> 2 S-Adenosyl-L-homocysteine + Precorrin 2 (R03194, EC 2.1.1.107). Catalysed by uroporphyrin-III C-methyltransferase: cobA (PX653_12905); uroporphyrin-III C-methyltransferase: PX653_11605.
2. Precorrin 2 <=> Sirohydrochlorin. Reaction R03947. No gene is listed for this step.
3. Sirohydrochlorin <=> Cobalt-sirohydrochlorin. Sirohydrochlorin + Cobalt ion <=> Cobalt-sirohydrochlorin + 2 H+ (R05807, EC 4.99.1.3). Catalysed by sirohydrochlorin cobaltochelatase: PX653_12935.
4. Cobalt-sirohydrochlorin <=> Cobalt-factor III. Cobalt-sirohydrochlorin + S-Adenosyl-L-methionine <=> Cobalt-factor III + S-Adenosyl-L-homocysteine (R05808, EC 2.1.1.151). Catalysed by precorrin-2/cobalt-factor-2 C20-methyltransferase: cobI (PX653_08640).
5. Cobalt-factor III <=> Cobalt-precorrin 4. Reaction R11580. No gene is listed for this step.
6. Cobalt-precorrin 4 <=> Cobalt-precorrin 5A. Cobalt-precorrin 4 + S-Adenosyl-L-methionine <=> Cobalt-precorrin 5A + S-Adenosyl-L-homocysteine (R05810, EC 2.1.1.271). Catalysed by precorrin-4/cobalt-precorrin-4 C11-methyltransferase: cobM (PX653_08635).
7. Cobalt-precorrin 5A <=> Cobalt-precorrin 5B. Cobalt-precorrin 5A + H2O <=> Cobalt-precorrin 5B + Acetaldehyde (R07772, EC 3.7.1.12). Catalysed by cobalt-precorrin 5A hydrolase: PX653_08630.
8. Cobalt-precorrin 5B <=> Cobalt-precorrin 6. Cobalt-precorrin 5B + S-Adenosyl-L-methionine <=> Cobalt-precorrin 6 + S-Adenosyl-L-homocysteine (R07773, EC 2.1.1.195). Catalysed by cobalt-precorrin-5B (C1)-methyltransferase: cbiD (PX653_08645).
9. Cobalt-precorrin 6 <=> Cobalt-dihydro-precorrin 6. Reaction R05812. No gene is listed for this step.
10. Cobalt-dihydro-precorrin 6 <=> Cobalt-precorrin 7. Reaction R07774. No gene is listed for this step.
11. Cobalt-precorrin 7 <=> Cobalt-precorrin 8. Cobalt-precorrin 7 + S-Adenosyl-L-methionine <=> Cobalt-precorrin 8 + S-Adenosyl-L-homocysteine (R07775, EC 2.1.1.289). Catalysed by cobalt-precorrin-7 (C5)-methyltransferase: PX653_08655.
12. Cobalt-precorrin 8 <=> Cobyrinate (R05814, EC 5.4.99.60). Catalysed by precorrin-8X/cobalt-precorrin-8 methylmutase: PX653_08650.
13. Cobyrinate <=> Cob(II)yrinate a,c diamide. Cobyrinate + 2 L-Glutamine + 2 ATP + 2 H2O <=> Cob(II)yrinate a,c diamide + 2 L-Glutamate + 2 ADP + 2 Orthophosphate (R05815, EC 6.3.5.11). Catalysed by cobyrinic acid a,c-diamide synthase: PX653_25675.

Reaction sequence 68 (genes listed for only part of it)
1. L-Aspartate <=> 4-Phospho-L-aspartate. Reaction R00480 (PX653_10425), as in step 1 of reaction sequence 9.
2. 4-Phospho-L-aspartate <=> L-Aspartate 4-semialdehyde. Reaction R02291 (asd), as in step 2 of reaction sequence 9.
3. L-Aspartate 4-semialdehyde <=> L-Homoserine. Reaction R01773 (PX653_01160), as in step 3 of reaction sequence 22. Alternatively: Reaction R01775 (PX653_01160), as in step 3 of reaction sequence 22.
4. L-Homoserine <=> O-Succinyl-L-homoserine. Succinyl-CoA + L-Homoserine <=> CoA + O-Succinyl-L-homoserine (R01777, EC 2.3.1.46). Catalysed by homoserine O-acetyltransferase/O-succinyltransferase: PX653_16855.
5. O-Succinyl-L-homoserine <=> L-Cystathionine. Reaction R03260. No gene is listed for this step.
6. From the product of step 3: L-Homoserine <=> O-Phospho-L-homoserine. Reaction R01771 (PX653_16355), as in step 4 of reaction sequence 22.
7. O-Phospho-L-homoserine <=> L-Cystathionine. Reaction R13363. No gene is listed for this step.
8. L-Cystathionine <=> L-Homocysteine. L-Cystathionine + H2O <=> L-Homocysteine + Ammonia + Pyruvate (R01286, EC 4.4.1.13). Catalysed by cysteine-S-conjugate beta-lyase: PX653_08315.
9. L-Homocysteine <=> L-Methionine. 5-Methyltetrahydrofolate + L-Homocysteine <=> Tetrahydrofolate + L-Methionine (R00946, EC 2.1.1.13). Catalysed by 5-methyltetrahydrofolate--homocysteine methyltransferase: metH (PX653_16655).

Reaction sequence 69 (genes listed for only part of it)
1. D-Glyceraldehyde 3-phosphate + Pyruvate <=> 1-Deoxy-D-xylulose 5-phosphate. Pyruvate + D-Glyceraldehyde 3-phosphate <=> 1-Deoxy-D-xylulose 5-phosphate + CO2 (R05636, EC 2.2.1.7). Catalysed by 1-deoxy-D-xylulose-5-phosphate synthase: dxs (PX653_16250).
2. 1-Deoxy-D-xylulose 5-phosphate <=> 2-C-Methyl-D-erythritol 4-phosphate. 2-C-Methyl-D-erythritol 4-phosphate + NADP+ <=> 1-Deoxy-D-xylulose 5-phosphate + NADPH + H+ (R05688, EC 1.1.1.267). Catalysed by 1-deoxy-D-xylulose-5-phosphate reductoisomerase: ispC (PX653_05235).
3. 2-C-Methyl-D-erythritol 4-phosphate <=> 4-(Cytidine 5'-diphospho)-2-C-methyl-D-erythritol. 2-C-Methyl-D-erythritol 4-phosphate + CTP <=> 4-(Cytidine 5'-diphospho)-2-C-methyl-D-erythritol + Diphosphate (R05633, EC 2.7.7.60). Catalysed by 2-C-methyl-D-erythritol 4-phosphate cytidylyltransferase: ispD (PX653_02365).
4. 4-(Cytidine 5'-diphospho)-2-C-methyl-D-erythritol <=> 2-Phospho-4-(cytidine 5'-diphospho)-2-C-methyl-D-erythritol. 4-(Cytidine 5'-diphospho)-2-C-methyl-D-erythritol + ATP <=> 2-Phospho-4-(cytidine 5'-diphospho)-2-C-methyl-D-erythritol + ADP (R05634, EC 2.7.1.148). Catalysed by 4-diphosphocytidyl-2-C-methyl-D-erythritol kinase: ispE (PX653_24555).
5. 2-Phospho-4-(cytidine 5'-diphospho)-2-C-methyl-D-erythritol <=> 2-C-Methyl-D-erythritol 2,4-cyclodiphosphate. 2-Phospho-4-(cytidine 5'-diphospho)-2-C-methyl-D-erythritol <=> 2-C-Methyl-D-erythritol 2,4-cyclodiphosphate + CMP (R05637, EC 4.6.1.12). Catalysed by 2-C-methyl-D-erythritol 2,4-cyclodiphosphate synthase: ispF (PX653_02370).
6. 2-C-Methyl-D-erythritol 2,4-cyclodiphosphate <=> 1-Hydroxy-2-methyl-2-butenyl 4-diphosphate. 2-C-Methyl-D-erythritol 2,4-cyclodiphosphate + 2 Reduced ferredoxin <=> 1-Hydroxy-2-methyl-2-butenyl 4-diphosphate + H2O + 2 Oxidized ferredoxin (R08689, EC 1.17.7.1). Catalysed by (E)-4-hydroxy-3-methylbut-2-enyl-diphosphate synthase: ispG (PX653_01630). Alternatively: 1-Hydroxy-2-methyl-2-butenyl 4-diphosphate + H2O + Oxidized flavodoxin <=> 2-C-Methyl-D-erythritol 2,4-cyclodiphosphate + Reduced flavodoxin (R10859, EC 1.17.7.3). Catalysed by (E)-4-hydroxy-3-methylbut-2-enyl-diphosphate synthase: ispG.
7. 1-Hydroxy-2-methyl-2-butenyl 4-diphosphate <=> Isopentenyl diphosphate. 1-Hydroxy-2-methyl-2-butenyl 4-diphosphate + 2 Reduced ferredoxin + 2 H+ <=> Isopentenyl diphosphate + 2 Oxidized ferredoxin + H2O (R05884, EC 1.17.7.4). Catalysed by 4-hydroxy-3-methylbut-2-en-1-yl diphosphate reductase: ispH (PX653_27645).
8. Isopentenyl diphosphate <=> Dimethylallyl diphosphate. Reaction R01123. No gene is listed for this step.

Reaction sequence 70 (genes listed for only part of it)
1. Phenylacetic acid <=> Phenylacetyl-CoA. ATP + Phenylacetic acid + CoA <=> AMP + Diphosphate + Phenylacetyl-CoA (R02539, EC 6.2.1.30). Catalysed by phenylacetate-CoA ligase: paaF (PX653_17675).
2. Phenylacetyl-CoA <=> 2-(1,2-Epoxy-1,2-dihydrophenyl)acetyl-CoA. Phenylacetyl-CoA + Oxygen + NADPH + H+ <=> 2-(1,2-Epoxy-1,2-dihydrophenyl)acetyl-CoA + H2O + NADP+ (R09838, EC 1.14.13.149). Catalysed by ring-1,2-phenylacetyl-CoA epoxidase subunit PaaA: paaA (PX653_17715); ring-1,2-phenylacetyl-CoA epoxidase subunit PaaB: paaB (PX653_17710); ring-1,2-phenylacetyl-CoA epoxidase subunit PaaC: paaC (PX653_17705); ring-1,2-phenylacetyl-CoA epoxidase subunit PaaD: paaJ (PX653_17700); ring-1,2-phenylacetyl-CoA epoxidase subunit PaaE: paaK (PX653_17695).
3. 2-(1,2-Epoxy-1,2-dihydrophenyl)acetyl-CoA <=> 2-Oxepin-2(3H)-ylideneacetyl-CoA (R09837, EC 5.3.3.18). Catalysed by 2-(1,2-epoxy-1,2-dihydrophenyl)acetyl-CoA isomerase: paaG (PX653_17690).
4. 2-Oxepin-2(3H)-ylideneacetyl-CoA <=> 3-Oxo-5,6-dehydrosuberyl-CoA semialdehyde. 2-Oxepin-2(3H)-ylideneacetyl-CoA + H2O <=> 3-Oxo-5,6-dehydrosuberyl-CoA semialdehyde (R09836, EC 3.3.2.12). Catalysed by oxepin-CoA hydrolase / 3-oxo-5,6-dehydrosuberyl-CoA semialdehyde dehydrogenase: paaZ (PX653_17660).
5. 3-Oxo-5,6-dehydrosuberyl-CoA semialdehyde <=> 3-Oxo-5,6-dehydrosuberyl-CoA. 3-Oxo-5,6-dehydrosuberyl-CoA semialdehyde + NADP+ + H2O <=> 3-Oxo-5,6-dehydrosuberyl-CoA + NADPH + H+ (R09820, EC 1.2.1.91). Catalysed by oxepin-CoA hydrolase / 3-oxo-5,6-dehydrosuberyl-CoA semialdehyde dehydrogenase: paaZ.
6. 3-Oxo-5,6-dehydrosuberyl-CoA <=> 5-Carboxy-2-pentenoyl-CoA. 3-Oxo-5,6-dehydrosuberyl-CoA + CoA <=> 5-Carboxy-2-pentenoyl-CoA + Acetyl-CoA (R09839, EC 2.3.1.223). Catalysed by 2-(1,2-epoxy-1,2-dihydrophenyl)acetyl-CoA isomerase: paaG.
7. 5-Carboxy-2-pentenoyl-CoA <=> (3S)-3-Hydroxyadipyl-CoA. Reaction R06942. No gene is listed for this step.
8. (3S)-3-Hydroxyadipyl-CoA <=> 3-Oxoadipyl-CoA. (3S)-3-Hydroxyadipyl-CoA + NAD+ <=> 3-Oxoadipyl-CoA + NADH + H+ (R06941, EC 1.1.1.157). Catalysed by 3-hydroxybutyryl-CoA dehydrogenase: paaC (PX653_17685).
9. 3-Oxoadipyl-CoA <=> Succinyl-CoA. Succinyl-CoA + Acetyl-CoA <=> CoA + 3-Oxoadipyl-CoA (R00829, EC 2.3.1.16). Catalysed by acetyl-CoA acyltransferase: PX653_07445, PX653_26390, PX653_24915.

Reaction sequence 71 (genes listed for only part of it)
1. Glycine <=> L-Serine. 5,10-Methylenetetrahydrofolate + Glycine + H2O <=> Tetrahydrofolate + L-Serine (R00945, EC 2.1.2.1). Catalysed by glycine hydroxymethyltransferase: PX653_05635, PX653_12430.
2. L-Serine <=> Hydroxypyruvate. Reaction R00588. No gene is listed for this step.
3. Hydroxypyruvate <=> D-Glycerate. D-Glycerate + NAD+ <=> Hydroxypyruvate + NADH + H+ (R01388, EC 1.1.1.29, 1.1.1.81). Catalysed by glycerate dehydrogenase: PX653_09930; glyoxylate/hydroxypyruvate reductase: PX653_21985.
4. D-Glycerate <=> 2-Phospho-D-glycerate. D-Glycerate + ATP <=> 2-Phospho-D-glycerate + ADP (R08572, EC 2.7.1.165). Catalysed by glycerate 2-kinase: PX653_00545.
5. 2-Phospho-D-glycerate <=> Phosphoenolpyruvate. Reaction R00658 (eno), as in step 9 of reaction sequence 8.
6. Phosphoenolpyruvate <=> Oxaloacetate. Reaction R00345 (ppc), as in step 3 of reaction sequence 65.
7. Oxaloacetate <=> (S)-Malate. Reaction R00342 (PX653_01380), as in step 10 of reaction sequence 3.
8. (S)-Malate <=> L-Malyl-CoA. Reaction R01256. No gene is listed for this step.
9. L-Malyl-CoA <=> Glyoxylate. Reaction R00473. No gene is listed for this step.
10. Glyoxylate <=> Glycine. Reaction R00588. No gene is listed for this step.

Reaction sequence 72
1. L-Glutamine <=> Carbamoyl phosphate. 2 ATP + L-Glutamine + HCO3- + H2O <=> 2 ADP + Orthophosphate + L-Glutamate + Carbamoyl phosphate (R00575, EC 6.3.5.5). Catalysed by carbamoyl-phosphate synthase large subunit: carB (PX653_10780); carbamoyl-phosphate synthase small subunit: carA (PX653_10785).
2. Carbamoyl phosphate <=> N-Carbamoyl-L-aspartate. Carbamoyl phosphate + L-Aspartate <=> Orthophosphate + N-Carbamoyl-L-aspartate (R01397, EC 2.1.3.2). Catalysed by aspartate carbamoyltransferase catalytic subunit: PX653_17145.
3. N-Carbamoyl-L-aspartate <=> (S)-Dihydroorotate. (S)-Dihydroorotate + H2O <=> N-Carbamoyl-L-aspartate (R01993, EC 3.5.2.3). Catalysed by dihydroorotase: PX653_17140, pyrC (PX653_20055).
4. (S)-Dihydroorotate <=> Orotate. (S)-Dihydroorotate + Quinone <=> Orotate + Hydroquinone (R01868, EC 1.3.5.2). Catalysed by dihydroorotate dehydrogenase: PX653_27760.
5. Orotate + 5-Phospho-alpha-D-ribose 1-diphosphate <=> Orotidine 5'-phosphate. Orotidine 5'-phosphate + Diphosphate <=> Orotate + 5-Phospho-alpha-D-ribose 1-diphosphate (R01870, EC 2.4.2.10). Catalysed by orotate phosphoribosyltransferase: pyrE (PX653_16830).
6. Orotidine 5'-phosphate <=> UMP. Orotidine 5'-phosphate <=> UMP + CO2 (R00965, EC 4.1.1.23). Catalysed by orotidine-5'-phosphate decarboxylase: pyrF (PX653_14325).

Reaction sequence 73 (genes listed for only part of it)
1. L-Leucine <=> 4-Methyl-2-oxopentanoate. L-Leucine + 2-Oxoglutarate <=> 4-Methyl-2-oxopentanoate + L-Glutamate (R01090, EC 2.6.1.42). Catalysed by branched-chain amino acid aminotransferase: PX653_12000.
2. 4-Methyl-2-oxopentanoate + Enzyme N6-(lipoyl)lysine => [Dihydrolipoyllysine-residue (2-methylpropanoyl)transferase] S-(3-methylbutanoyl)dihydrolipoyllysine. Reaction R07601 then R07602. No gene is listed for this step.
3. [Dihydrolipoyllysine-residue (2-methylpropanoyl)transferase] S-(3-methylbutanoyl)dihydrolipoyllysine <=> 3-Methylbutanoyl-CoA + Enzyme N6-(dihydrolipoyl)lysine. Reaction R04097. No gene is listed for this step.
4. Enzyme N6-(dihydrolipoyl)lysine <=> Enzyme N6-(lipoyl)lysine. Reaction R07618 (lpdA, PX653_22475), as in step 6 of reaction sequence 3.
5. From the product of step 3: 3-Methylbutanoyl-CoA <=> 3-Methylcrotonyl-CoA. 3-Methylbutanoyl-CoA + FAD <=> 3-Methylcrotonyl-CoA + FADH2 (R04095, EC 1.3.8.4, 1.3.8.7). Catalysed by acyl-CoA dehydrogenase: PX653_08605, PX653_20100, PX653_26460; isovaleryl-CoA dehydrogenase: PX653_22210.
6. 3-Methylcrotonyl-CoA <=> 3-Methylglutaconyl-CoA. ATP + 3-Methylcrotonyl-CoA + HCO3- <=> ADP + Orthophosphate + 3-Methylglutaconyl-CoA (R04138, EC 6.4.1.4). Catalysed by 3-methylcrotonyl-CoA carboxylase beta subunit: PX653_22030.
7. 3-Methylglutaconyl-CoA <=> (S)-3-Hydroxy-3-methylglutaryl-CoA. (S)-3-Hydroxy-3-methylglutaryl-CoA <=> 3-Methylglutaconyl-CoA + H2O (R02085, EC 4.2.1.18). Catalysed by methylglutaconyl-CoA hydratase: PX653_22025.
8. (S)-3-Hydroxy-3-methylglutaryl-CoA <=> Acetoacetate. (S)-3-Hydroxy-3-methylglutaryl-CoA <=> Acetyl-CoA + Acetoacetate (R01360, EC 4.1.3.4). Catalysed by hydroxymethylglutaryl-CoA lyase: PX653_21980.

Reaction sequence 74 (genes listed for only part of it)
1. L-Tryptophan <=> L-Formylkynurenine. L-Tryptophan + Oxygen <=> L-Formylkynurenine (R00678, EC 1.13.11.11). Catalysed by tryptophan 2,3-dioxygenase: kynA (PX653_02955).
2. L-Formylkynurenine <=> L-Kynurenine. Reaction R01959. No gene is listed for this step.
3. L-Kynurenine <=> 3-Hydroxy-L-kynurenine. L-Kynurenine + Oxygen + NADPH + H+ <=> 3-Hydroxy-L-kynurenine + NADP+ + H2O (R01960, EC 1.14.13.9). Catalysed by kynurenine 3-monooxygenase: PX653_19075.
4. 3-Hydroxy-L-kynurenine <=> 3-Hydroxyanthranilate. 3-Hydroxy-L-kynurenine + H2O <=> 3-Hydroxyanthranilate + L-Alanine (R02668, EC 3.7.1.3). Catalysed by kynureninase: kynU (PX653_02960).
5. 3-Hydroxyanthranilate <=> 2-Amino-3-carboxymuconate semialdehyde. Reaction R02665. No gene is listed for this step.
6. 2-Amino-3-carboxymuconate semialdehyde <=> Quinolinate. Quinolinate + H2O <=> 2-Amino-3-carboxymuconate semialdehyde (R04293). Non-enzymatic.
7. Quinolinate <=> Nicotinate D-ribonucleotide. Reaction R03348 (nadC), as in step 3 of reaction sequence 30.
8. Nicotinate D-ribonucleotide <=> Deamino-NAD+. Reaction R03005 (PX653_26875), as in step 4 of reaction sequence 30.
9. Deamino-NAD+ <=> NAD+. Reaction R00257 (PX653_11540), as in step 5 of reaction sequence 30.

Reaction sequence 75 (genes listed for only part of it)
1. Sulfur-carrier protein <=> Adenylyl-[sulfur-carrier protein]. Reaction R07459. No gene is listed for this step.
2. Adenylyl-[sulfur-carrier protein] <=> Thiocarboxy-[sulfur-carrier protein]. Reaction R07461. No gene is listed for this step.
3. New starting compound: L-Tyrosine <=> Iminoglycine. Reaction R10246. No gene is listed for this step.
4. 1-Deoxy-D-xylulose 5-phosphate + Iminoglycine + Thiocarboxy-[sulfur-carrier protein] <=> 2-[(2R,5Z)-2-Carboxy-4-methylthiazol-5(2H)-ylidene]ethyl phosphate. 1-Deoxy-D-xylulose 5-phosphate + Iminoglycine + Thiocarboxy-[sulfur-carrier protein] <=> 2-[(2R,5Z)-2-Carboxy-4-methylthiazol-5(2H)-ylidene]ethyl phosphate + Sulfur-carrier protein + 2 H2O (R10247, EC 2.8.1.10). Catalysed by thiazole synthase: PX653_16405.
5. 2-[(2R,5Z)-2-Carboxy-4-methylthiazol-5(2H)-ylidene]ethyl phosphate <=> 2-(2-Carboxy-4-methylthiazol-5-yl)ethyl phosphate. Reaction R09977. No gene is listed for this step.
6. New starting compound: Aminoimidazole ribotide <=> 4-Amino-2-methyl-5-(phosphooxymethyl)pyrimidine. Aminoimidazole ribotide + S-Adenosyl-L-methionine <=> 4-Amino-2-methyl-5-(phosphooxymethyl)pyrimidine + 5'-Deoxyadenosine + L-Methionine + Formate + CO (R03472, EC 4.1.99.17). Catalysed by phosphomethylpyrimidine synthase: thiC (PX653_16415).
7. 4-Amino-2-methyl-5-(phosphooxymethyl)pyrimidine <=> 4-Amino-5-hydroxymethyl-2-methylpyrimidine diphosphate. ATP + 4-Amino-2-methyl-5-(phosphooxymethyl)pyrimidine <=> ADP + 4-Amino-5-hydroxymethyl-2-methylpyrimidine diphosphate (R04509, EC 2.7.4.7). Catalysed by hydroxymethylpyrimidine/phosphomethylpyrimidine kinase: PX653_16400, PX653_17200.
8. 4-Amino-5-hydroxymethyl-2-methylpyrimidine diphosphate + 2-(2-Carboxy-4-methylthiazol-5-yl)ethyl phosphate <=> Thiamin monophosphate. 4-Amino-5-hydroxymethyl-2-methylpyrimidine diphosphate + 2-(2-Carboxy-4-methylthiazol-5-yl)ethyl phosphate <=> Thiamin monophosphate + Diphosphate + CO2 (R10712, EC 2.5.1.3). Catalysed by thiamine-phosphate pyrophosphorylase: thiE (PX653_16395).
9. Thiamin monophosphate <=> Thiamin diphosphate. ATP + Thiamin monophosphate <=> ADP + Thiamin diphosphate (R00617, EC 2.7.4.16). Catalysed by thiamine-monophosphate kinase: thiL (PX653_18295).

Reaction sequence 76 (genes listed for only part of it)
1. D-Erythrose 4-phosphate <=> 4-Phospho-D-erythronate. Reaction R01825. No gene is listed for this step.
2. 4-Phospho-D-erythronate <=> 2-Oxo-3-hydroxy-4-phosphobutanoate. Reaction R04210. No gene is listed for this step.

The pathway described above: Metabolic pathways - Pseudoduganella chitinolytica
KEGG pathway tct01100
